6-hydroxymethyl-dihydropterin diphosphate biosynthesis III (Chlamydia) in an organism or community that the file does not name
Subsystem of output_orthofinder_from_CFT073 (PaulineGHG/aucomana), a genome-scale metabolic model of an organism or community that the file does not name. It holds 3 reactions and 3 genes.

1. GTP cyclohydrolase II (GTP-CYCLOHYDRO-II-RXN)
   3 H2O + GTP -> 2 H+ + diphosphate + 2,5-diamino-6-(5-phospho-D-ribosylamino)pyrimidin-4(3H)-one + formate  (cytosol)
   Genes: UTI89_C1548

2. Dihydroneopterin aldolase (H2NEOPTERINALDOL-RXN)
   D-erythro-7,8-dihydroneopterin -> 6-(hydroxymethyl)-7,8-dihydropterin + glycolaldehyde  (cytosol)
   Genes: UTI89_C3494

3. 2-amino-4-hydroxy-6- hydroxymethyldihydropteridine pyrophosphokinase (H2PTERIDINEPYROPHOSPHOKIN-RXN)
   6-(hydroxymethyl)-7,8-dihydropterin + ATP -> H+ + (7,8-dihydropterin-6-yl)methyl diphosphate + AMP  (cytosol)
   Genes: UTI89_C0156